A KEGG organism pathway
Organism: Methanococcus maripaludis DSM 2067 (Prokaryotes > Archaea > Methanobacteriota > Methanococcus)
Projected from a reference pathway through KEGG orthologs, so not all of it need apply to this organism.

Reactions
3'-Phosphoadenylyl sulfate => Sulfite. Thioredoxin + 3'-Phosphoadenylyl sulfate <=> Thioredoxin disulfide + Sulfite + Adenosine 3',5'-bisphosphate (R02021, EC 1.8.4.8). Catalysed by phosphoadenosine phosphosulfate reductase: cysH_1 (MMJJ_00500).

The pathway described above: Sulfur cycle - Methanococcus maripaludis DSM 2067
KEGG pathway mmad01320
Class: Pathway map
